A KEGG organism pathway
Organism: Streptomyces luomodiensis (Prokaryotes > Bacteria > Actinomycetota > Streptomyces)
Derived from the reference map by orthology, which does not show that the pathway is active here.

Reaction sequence 1
Step 1: beta-D-Glucose 6-phosphate => D-Glucono-1,5-lactone 6-phosphate. beta-D-Glucose 6-phosphate + NADP+ <=> D-Glucono-1,5-lactone 6-phosphate + NADPH + H+ (R02736, EC 1.1.1.363, 1.1.1.49). Catalysed by glucose-6-phosphate 1-dehydrogenase: zwf (PS467_11485). Alternatively: beta-D-Glucose 6-phosphate + NAD+ <=> D-Glucono-1,5-lactone 6-phosphate + NADH + H+ (R10907, EC 1.1.1.363). Catalysed by glucose-6-phosphate 1-dehydrogenase: zwf.
Step 2: D-Glucono-1,5-lactone 6-phosphate => 6-Phospho-D-gluconate. D-Glucono-1,5-lactone 6-phosphate + H2O <=> 6-Phospho-D-gluconate (R02035, EC 3.1.1.31). Catalysed by 6-phosphogluconolactonase: pgl (PS467_11495); 6-phosphogluconolactonase: PS467_37655.
Step 3: 6-Phospho-D-gluconate => D-Ribulose 5-phosphate. 6-Phospho-D-gluconate + NADP+ <=> D-Ribulose 5-phosphate + CO2 + NADPH + H+ (R01528, EC 1.1.1.44). Catalysed by 6-phosphogluconate dehydrogenase: gndA (PS467_03735), gnd (PS467_21320). Alternatively: 6-Phospho-D-gluconate + NAD+ <=> D-Ribulose 5-phosphate + CO2 + NADH + H+ (R10221, EC 1.1.1.343). Catalysed by 6-phosphogluconate dehydrogenase: gndA, gnd.
Step 4: D-Ribulose 5-phosphate <=> D-Xylulose 5-phosphate (R01529, EC 5.1.3.1). Catalysed by ribulose-phosphate 3-epimerase: rpe (PS467_34000).
Step 5: From the product of step 3: D-Ribulose 5-phosphate <=> D-Ribose 5-phosphate. D-Ribose 5-phosphate <=> D-Ribulose 5-phosphate (R01056, EC 5.3.1.6). Catalysed by ribose 5-phosphate isomerase B: PS467_15150, PS467_25815, PS467_38440.
Step 6: D-Ribose 5-phosphate + D-Xylulose 5-phosphate <=> Sedoheptulose 7-phosphate + D-Glyceraldehyde 3-phosphate. Sedoheptulose 7-phosphate + D-Glyceraldehyde 3-phosphate <=> D-Ribose 5-phosphate + D-Xylulose 5-phosphate (R01641, EC 2.2.1.1). Catalysed by transketolase: PS467_04505, PS467_10025, PS467_10030, tkt (PS467_11475), PS467_34265, PS467_34270, PS467_35390, PS467_35395.
Step 7: Sedoheptulose 7-phosphate + D-Glyceraldehyde 3-phosphate <=> D-Erythrose 4-phosphate + D-Fructose 6-phosphate (R08575, EC 2.2.1.2). Catalysed by transaldolase: tal (PS467_11480).
Step 8: D-Erythrose 4-phosphate + D-Xylulose 5-phosphate <=> D-Fructose 6-phosphate + D-Glyceraldehyde 3-phosphate. D-Fructose 6-phosphate + D-Glyceraldehyde 3-phosphate <=> D-Erythrose 4-phosphate + D-Xylulose 5-phosphate (R01067, EC 2.2.1.1). Catalysed by transketolase: PS467_04505, PS467_10025, PS467_10030, tkt, PS467_34265, PS467_34270, PS467_35390, PS467_35395.
Step 9: D-Fructose 6-phosphate <=> alpha-D-Glucose 6-phosphate. alpha-D-Glucose 6-phosphate <=> D-Fructose 6-phosphate (R13199, EC 5.3.1.9). Catalysed by glucose-6-phosphate isomerase: pgi (PS467_11500).
Step 10: alpha-D-Glucose 6-phosphate <=> beta-D-Glucose 6-phosphate (R02739, EC 5.3.1.9). Catalysed by glucose-6-phosphate isomerase: pgi.

Reaction sequence 2
Step 1: alpha-D-Glucose => alpha-D-Glucose 6-phosphate. ATP + alpha-D-Glucose <=> ADP + alpha-D-Glucose 6-phosphate (R01786, EC 2.7.1.2). Catalysed by glucokinase: PS467_03500, PS467_07140, PS467_12375, PS467_19015, PS467_31445. Alternatively: Polyphosphate + alpha-D-Glucose <=> Polyphosphate + alpha-D-Glucose 6-phosphate (R02189, EC 2.7.1.63). Catalysed by polyphosphate glucokinase: PS467_26490.
Step 2: alpha-D-Glucose 6-phosphate <=> D-Fructose 6-phosphate. Reaction R13199 (pgi), as in step 9 of reaction sequence 1.
Step 3: D-Fructose 6-phosphate => D-Fructose 1,6-bisphosphate. ATP + D-Fructose 6-phosphate <=> ADP + D-Fructose 1,6-bisphosphate (R00756, EC 2.7.1.11). Catalysed by ATP-dependent phosphofructokinase / diphosphate-dependent phosphofructokinase: PS467_05430, PS467_12340, PS467_20570, PS467_28310.
Step 4: D-Fructose 1,6-bisphosphate <=> Glycerone phosphate + D-Glyceraldehyde 3-phosphate (R01068, EC 4.1.2.13). Catalysed by fructose-bisphosphate aldolase, class II: PS467_04315, fbaA (PS467_22185), PS467_35135.
Step 5: Glycerone phosphate <=> D-Glyceraldehyde 3-phosphate. D-Glyceraldehyde 3-phosphate <=> Glycerone phosphate (R01015, EC 5.3.1.1). Catalysed by triosephosphate isomerase (TIM): tpiA (PS467_11520), PS467_25820.
Step 6: D-Glyceraldehyde 3-phosphate <=> 3-Phospho-D-glyceroyl phosphate. D-Glyceraldehyde 3-phosphate + Orthophosphate + NAD+ <=> 3-Phospho-D-glyceroyl phosphate + NADH + H+ (R01061, EC 1.2.1.12). Catalysed by glyceraldehyde 3-phosphate dehydrogenase (phosphorylating): gap (PS467_02440), PS467_02985, gap (PS467_11530).
Step 7: 3-Phospho-D-glyceroyl phosphate <=> 3-Phospho-D-glycerate. ATP + 3-Phospho-D-glycerate <=> ADP + 3-Phospho-D-glyceroyl phosphate (R01512, EC 2.7.2.3). Catalysed by phosphoglycerate kinase: PS467_11525.
Step 8: 3-Phospho-D-glycerate <=> 2-Phospho-D-glycerate. 2-Phospho-D-glycerate <=> 3-Phospho-D-glycerate (R01518, EC 5.4.2.11). Catalysed by 2,3-bisphosphoglycerate-dependent phosphoglycerate mutase: PS467_19490.
Step 9: 2-Phospho-D-glycerate <=> Phosphoenolpyruvate. 2-Phospho-D-glycerate <=> Phosphoenolpyruvate + H2O (R00658, EC 4.2.1.11). Catalysed by enolase 1/2/3: eno (PS467_17700), eno (PS467_39180).
Step 10: Phosphoenolpyruvate => Pyruvate. ATP + Pyruvate <=> ADP + Phosphoenolpyruvate (R00200, EC 2.7.1.40). Catalysed by pyruvate kinase: pyk (PS467_11765), pyk (PS467_28295).

Reaction sequence 3
Step 1: Acetyl-CoA + Oxaloacetate <=> Citrate. Citrate + CoA <=> Acetyl-CoA + H2O + Oxaloacetate (R00351, EC 2.3.3.1). Catalysed by citrate synthase: PS467_15610, PS467_18750.
Step 2: Citrate => Isocitrate. Citrate <=> cis-Aconitate + H2O (R01325, EC 4.2.1.3). Catalysed by aconitate hydratase A / 2-methylisocitrate dehydratase: acnA (PS467_30685), acnA (PS467_37640). Then: Isocitrate <=> cis-Aconitate + H2O (R01900, EC 4.2.1.3). Catalysed by aconitate hydratase A / 2-methylisocitrate dehydratase: acnA. Alternatively: Citrate <=> Isocitrate (R01324, EC 4.2.1.3). Catalysed by aconitate hydratase A / 2-methylisocitrate dehydratase: acnA.
Step 3: Isocitrate => 2-Oxoglutarate. Isocitrate + NADP+ <=> Oxalosuccinate + NADPH + H+ (R01899, EC 1.1.1.42). Catalysed by isocitrate dehydrogenase: PS467_33345. Then: Oxalosuccinate <=> 2-Oxoglutarate + CO2 (R00268, EC 1.1.1.42). Catalysed by isocitrate dehydrogenase: PS467_33345. Alternatively: Isocitrate + NADP+ <=> 2-Oxoglutarate + CO2 + NADPH + H+ (R00267, EC 1.1.1.42). Catalysed by isocitrate dehydrogenase: PS467_33345.
Step 4: 2-Oxoglutarate + Enzyme N6-(lipoyl)lysine => [Dihydrolipoyllysine-residue succinyltransferase] S-succinyldihydrolipoyllysine. 2-Oxoglutarate + Thiamin diphosphate <=> 3-Carboxy-1-hydroxypropyl-ThPP + CO2 (R00621, EC 1.2.4.2). Catalysed by multifunctional 2-oxoglutarate metabolism enzyme: PS467_27630. Then: 3-Carboxy-1-hydroxypropyl-ThPP + Enzyme N6-(lipoyl)lysine <=> [Dihydrolipoyllysine-residue succinyltransferase] S-succinyldihydrolipoyllysine + Thiamin diphosphate (R03316, EC 1.2.4.2). Catalysed by multifunctional 2-oxoglutarate metabolism enzyme: PS467_27630. Alternatively: 2-Oxoglutarate + Enzyme N6-(lipoyl)lysine <=> [Dihydrolipoyllysine-residue succinyltransferase] S-succinyldihydrolipoyllysine + CO2 (R01700, EC 1.2.4.2). Catalysed by multifunctional 2-oxoglutarate metabolism enzyme: PS467_27630.
Step 5: [Dihydrolipoyllysine-residue succinyltransferase] S-succinyldihydrolipoyllysine => Succinyl-CoA + Enzyme N6-(dihydrolipoyl)lysine. Succinyl-CoA + Enzyme N6-(dihydrolipoyl)lysine <=> CoA + [Dihydrolipoyllysine-residue succinyltransferase] S-succinyldihydrolipoyllysine (R02570, EC 2.3.1.61). Catalysed by multifunctional 2-oxoglutarate metabolism enzyme: PS467_27630.
Step 6: Enzyme N6-(dihydrolipoyl)lysine => Enzyme N6-(lipoyl)lysine. Enzyme N6-(dihydrolipoyl)lysine + NAD+ <=> Enzyme N6-(lipoyl)lysine + NADH + H+ (R07618, EC 1.8.1.4). Catalysed by dihydrolipoyl dehydrogenase: lpdA (PS467_03520), lpdA (PS467_12585).
  Alternative to steps 4-5: 2-Oxoglutarate <=> Succinyl-CoA. 2 Reduced ferredoxin + Succinyl-CoA + CO2 + 2 H+ <=> 2 Oxidized ferredoxin + 2-Oxoglutarate + CoA (R01197, EC 1.2.7.11, 1.2.7.3). Catalysed by 2-oxoglutarate/2-oxoacid ferredoxin oxidoreductase subunit alpha: PS467_23620; 2-oxoglutarate/2-oxoacid ferredoxin oxidoreductase subunit beta: PS467_23615.
Step 7: Succinyl-CoA <=> Succinate. ATP + Succinate + CoA <=> ADP + Orthophosphate + Succinyl-CoA (R00405, EC 6.2.1.5). Catalysed by succinyl-CoA synthetase alpha subunit: sucD (PS467_18440), sucD (PS467_32180); succinyl-CoA synthetase beta subunit: sucC (PS467_18445), sucC (PS467_32175).
Step 8: Succinate <=> Fumarate. Quinone + Succinate <=> Hydroquinone + Fumarate (R02164, EC 1.3.5.1). Catalysed by succinate dehydrogenase flavoprotein subunit: sdhA (PS467_18300), PS467_26570, PS467_35575; succinate dehydrogenase iron-sulfur subunit: PS467_18305, PS467_26565, PS467_35570; succinate dehydrogenase cytochrome b subunit: sdhC (PS467_18290), PS467_35580; succinate dehydrogenase membrane anchor subunit: PS467_18295.
Step 9: Fumarate <=> (S)-Malate. (S)-Malate <=> Fumarate + H2O (R01082, EC 4.2.1.2). Catalysed by fumarate hydratase, class I: PS467_26445; fumarate hydratase, class II: PS467_26425, PS467_37320, fumC (PS467_41475).
Step 10: (S)-Malate <=> Oxaloacetate. (S)-Malate + NAD+ <=> Oxaloacetate + NADH + H+ (R00342, EC 1.1.1.37). Catalysed by malate dehydrogenase: PS467_18405.

Reaction sequence 4
Step 1: Glycine + Lipoylprotein <=> [Protein]-S8-aminomethyldihydrolipoyllysine + CO2 (R03425, EC 1.4.4.2). Catalysed by glycine cleavage system P protein (glycine dehydrogenase): gcvP (PS467_06490).
Step 2: [Protein]-S8-aminomethyldihydrolipoyllysine + Tetrahydrofolate <=> Dihydrolipoylprotein + 5,10-Methylenetetrahydrofolate + Ammonia (R04125, EC 2.1.2.10). Catalysed by glycine cleavage system T protein (aminomethyltransferase): gcvT (PS467_28720).
Step 3: Dihydrolipoylprotein => Lipoylprotein. Dihydrolipoylprotein + NAD+ <=> Lipoylprotein + NADH + H+ (R03815, EC 1.8.1.4). Catalysed by dihydrolipoyl dehydrogenase: lpdA.
Step 4: From the substrate of step 2: Glycine + Tetrahydrofolate => Ammonia + 5,10-Methylenetetrahydrofolate. Glycine + Tetrahydrofolate + NAD+ <=> 5,10-Methylenetetrahydrofolate + Ammonia + CO2 + NADH + H+ (R01221, EC 1.4.1.27). Catalysed by glycine cleavage system P protein (glycine dehydrogenase): gcvP; dihydrolipoyl dehydrogenase: lpdA; glycine cleavage system T protein (aminomethyltransferase): gcvT; glycine cleavage system H protein: gcvH (PS467_28715).

Reaction sequence 5
Step 1: 3-Phospho-D-glycerate => 3-Phosphonooxypyruvate. 3-Phospho-D-glycerate + NAD+ <=> 3-Phosphonooxypyruvate + NADH + H+ (R01513, EC 1.1.1.95). Catalysed by D-3-phosphoglycerate dehydrogenase / 2-oxoglutarate reductase: PS467_19140, serA (PS467_28955), PS467_38425.
Step 2: 3-Phosphonooxypyruvate => O-Phospho-L-serine. O-Phospho-L-serine + 2-Oxoglutarate <=> 3-Phosphonooxypyruvate + L-Glutamate (R04173, EC 2.6.1.52). Catalysed by phosphoserine aminotransferase: serC (PS467_18800).
Step 3: O-Phospho-L-serine => L-Serine. O-Phospho-L-serine + H2O <=> L-Serine + Orthophosphate (R00582, EC 3.1.3.3). Catalysed by phosphoserine phosphatase: serB (PS467_10810), PS467_21100.

Reaction sequence 6
Step 1: Propanoyl-CoA => (S)-Methylmalonyl-CoA. ATP + Propanoyl-CoA + HCO3- <=> ADP + Orthophosphate + (S)-Methylmalonyl-CoA (R01859, EC 6.4.1.3). Catalysed by acetyl-CoA/propionyl-CoA/long-chain acyl-CoA carboxylase, biotin carboxylase, biotin carboxyl carrier protein: PS467_16305, PS467_17880; propionyl-CoA/long-chain acyl-CoA carboxylase carboxyl transferase subunit: PS467_17855; acyl-CoA carboxylase epsilon subunit: PS467_17860.
Step 2: (S)-Methylmalonyl-CoA => (R)-Methylmalonyl-CoA. (R)-Methylmalonyl-CoA <=> (S)-Methylmalonyl-CoA (R02765, EC 5.1.99.1). Catalysed by methylmalonyl-CoA/ethylmalonyl-CoA epimerase: mce (PS467_28185).
Step 3: (R)-Methylmalonyl-CoA <=> Succinyl-CoA (R00833, EC 5.4.99.2). Catalysed by methylmalonyl-CoA mutase: scpA (PS467_04610), mutA (PS467_04615); methylmalonyl-CoA mutase, N-terminal domain: PS467_18255.

Reaction sequence 7
Step 1: Acetyl-CoA <=> Acetyl phosphate. Acetyl-CoA + Orthophosphate <=> CoA + Acetyl phosphate (R00230, EC 2.3.1.8). Catalysed by phosphate acetyltransferase: pta (PS467_28305).
Step 2: Acetyl phosphate <=> Acetate. ATP + Acetate <=> ADP + Acetyl phosphate (R00315, EC 2.7.2.1). Catalysed by acetate kinase: PS467_28300.

Reaction sequence 8 (genes listed for only part of it)
Step 1: CO2 + D-Ribulose 1,5-bisphosphate => 3-Phospho-D-glycerate. Reaction R00024. No gene is listed for this step.
Step 2: 3-Phospho-D-glycerate <=> 3-Phospho-D-glyceroyl phosphate. Reaction R01512 (PS467_11525), as in step 7 of reaction sequence 2.
Step 3: 3-Phospho-D-glyceroyl phosphate <=> D-Glyceraldehyde 3-phosphate. Reaction R01061 (gap, PS467_02985), as in step 6 of reaction sequence 2.
Step 4: D-Glyceraldehyde 3-phosphate <=> Glycerone phosphate. Reaction R01015 (tpiA, PS467_25820), as in step 5 of reaction sequence 2.
Step 5: D-Glyceraldehyde 3-phosphate + Glycerone phosphate <=> D-Fructose 1,6-bisphosphate. Reaction R01068 (PS467_04315, fbaA, PS467_35135), as in step 4 of reaction sequence 2.
Step 6: D-Fructose 1,6-bisphosphate => D-Fructose 6-phosphate. D-Fructose 1,6-bisphosphate + H2O <=> D-Fructose 6-phosphate + Orthophosphate (R00762, EC 3.1.3.11). Catalysed by fructose-1,6-bisphosphatase II: glpX (PS467_26460).
Step 7: D-Fructose 6-phosphate + D-Glyceraldehyde 3-phosphate <=> D-Erythrose 4-phosphate + D-Xylulose 5-phosphate. Reaction R01067 (PS467_04505, PS467_10025, PS467_10030, tkt, PS467_34265, PS467_34270, PS467_35390, PS467_35395), as in step 8 of reaction sequence 1.
Step 8: D-Erythrose 4-phosphate + Glycerone phosphate => Sedoheptulose 1,7-bisphosphate. Sedoheptulose 1,7-bisphosphate <=> Glycerone phosphate + D-Erythrose 4-phosphate (R01829, EC 4.1.2.13). Catalysed by fructose-bisphosphate aldolase, class II: PS467_04315, fbaA, PS467_35135.
Step 9: From the product of step 7: D-Erythrose 4-phosphate + D-Fructose 6-phosphate <=> Sedoheptulose 7-phosphate + D-Glyceraldehyde 3-phosphate. Reaction R08575 (tal), as in step 7 of reaction sequence 1.
Step 10: From the product of step 8: Sedoheptulose 1,7-bisphosphate => Sedoheptulose 7-phosphate. Reaction R01845. No gene is listed for this step.
Step 11: Sedoheptulose 7-phosphate + D-Glyceraldehyde 3-phosphate <=> D-Ribose 5-phosphate + D-Xylulose 5-phosphate. Reaction R01641 (PS467_04505, PS467_10025, PS467_10030, tkt, PS467_34265, PS467_34270, PS467_35390, PS467_35395), as in step 6 of reaction sequence 1.
Step 12: D-Ribose 5-phosphate <=> D-Ribulose 5-phosphate. Reaction R01056 (PS467_15150, PS467_25815, PS467_38440), as in step 5 of reaction sequence 1.
Step 13: From the product of step 11: D-Xylulose 5-phosphate <=> D-Ribulose 5-phosphate. Reaction R01529 (rpe), as in step 4 of reaction sequence 1.
Step 14: D-Ribulose 5-phosphate => D-Ribulose 1,5-bisphosphate. Reaction R01523. No gene is listed for this step.

Reaction sequence 9 (genes listed for only part of it)
Step 1: Acetyl-CoA <=> Pyruvate. 2 Reduced ferredoxin + Acetyl-CoA + CO2 + 2 H+ <=> 2 Oxidized ferredoxin + Pyruvate + CoA (R01196, EC 1.2.7.11). Catalysed by 2-oxoglutarate/2-oxoacid ferredoxin oxidoreductase subunit alpha: PS467_23620; 2-oxoglutarate/2-oxoacid ferredoxin oxidoreductase subunit beta: PS467_23615.
Step 2: Pyruvate => Phosphoenolpyruvate. ATP + Pyruvate + Orthophosphate <=> AMP + Phosphoenolpyruvate + Diphosphate (R00206, EC 2.7.9.1). Catalysed by pyruvate, orthophosphate dikinase: ppdK (PS467_14430).
Step 3: Phosphoenolpyruvate => Oxaloacetate. Orthophosphate + Oxaloacetate <=> H2O + Phosphoenolpyruvate + CO2 (R00345, EC 4.1.1.31). Catalysed by phosphoenolpyruvate carboxylase: ppc (PS467_25645).
  Alternative to steps 2-3: Pyruvate => Oxaloacetate. ATP + Pyruvate + HCO3- <=> ADP + Orthophosphate + Oxaloacetate (R00344, EC 6.4.1.1). Catalysed by pyruvate carboxylase: PS467_36940.
Step 4: Oxaloacetate <=> (S)-Malate. Reaction R00342 (PS467_18405), as in step 10 of reaction sequence 3.
Step 5: (S)-Malate <=> Fumarate. Reaction R01082 (PS467_26445, PS467_26425, PS467_37320, fumC), as in step 9 of reaction sequence 3.
Step 6: Fumarate <=> Succinate. Reaction R02164 (sdhA, PS467_26570, PS467_35575, PS467_18305, PS467_26565, PS467_35570, sdhC, PS467_35580, PS467_18295), as in step 8 of reaction sequence 3.
Step 7: Succinate <=> Succinyl-CoA. Reaction R00405 (sucD, sucC), as in step 7 of reaction sequence 3.
Step 8: Succinyl-CoA <=> 2-Oxoglutarate. Reaction R01197 (PS467_23620, PS467_23615), as in the alternative to steps 4-5 of reaction sequence 3.
Step 9: 2-Oxoglutarate <=> Isocitrate. Reaction R00267 (PS467_33345), as in step 3 of reaction sequence 3.
Step 10: Isocitrate => cis-Aconitate. Reaction R01900 (acnA), as in step 2 of reaction sequence 3.
Step 11: cis-Aconitate => Citrate. Reaction R01325 (acnA), as in step 2 of reaction sequence 3.
Step 12: Citrate => (3S)-Citryl-CoA. Reaction R01322. No gene is listed for this step.
Step 13: (3S)-Citryl-CoA => Oxaloacetate + Acetyl-CoA. Reaction R00354. No gene is listed for this step.

Reaction sequence 10 (genes listed for only part of it)
Step 1: D-Gluconic acid => 2-Dehydro-3-deoxy-D-gluconate. Reaction R01538. No gene is listed for this step.
Step 2: 2-Dehydro-3-deoxy-D-gluconate => 2-Dehydro-3-deoxy-6-phospho-D-gluconate. ATP + 2-Dehydro-3-deoxy-D-gluconate <=> ADP + 2-Dehydro-3-deoxy-6-phospho-D-gluconate (R01541, EC 2.7.1.45). Catalysed by 2-dehydro-3-deoxygluconokinase: PS467_01665, PS467_26145, PS467_31390, PS467_32650, PS467_35900.
Step 3: 2-Dehydro-3-deoxy-6-phospho-D-gluconate <=> D-Glyceraldehyde 3-phosphate + Pyruvate (R05605, EC 4.1.2.14). Catalysed by 2-dehydro-3-deoxyphosphogluconate aldolase / (4S)-4-hydroxy-2-oxoglutarate aldolase: PS467_01655, eda (PS467_13145), eda (PS467_31395), eda (PS467_32655), PS467_35895.
Step 4: D-Glyceraldehyde 3-phosphate <=> 3-Phospho-D-glyceroyl phosphate. Reaction R01061 (gap, PS467_02985), as in step 6 of reaction sequence 2.
Step 5: 3-Phospho-D-glyceroyl phosphate <=> 3-Phospho-D-glycerate. Reaction R01512 (PS467_11525), as in step 7 of reaction sequence 2.

Further reactions
  Acetyl-CoA => Malonyl-CoA. ATP + Acetyl-CoA + HCO3- <=> ADP + Orthophosphate + Malonyl-CoA (R00742, EC 6.4.1.2). Catalysed by acetyl-CoA/propionyl-CoA/long-chain acyl-CoA carboxylase, biotin carboxylase, biotin carboxyl carrier protein: PS467_16305, PS467_17880.
  3-Hydroxypropionyl-CoA => Propenoyl-CoA. 3-Hydroxypropionyl-CoA <=> Propenoyl-CoA + H2O (R03045, EC 4.2.1.17). Catalysed by 3-hydroxyacyl-CoA dehydrogenase / enoyl-CoA hydratase / 3-hydroxybutyryl-CoA epimerase: PS467_32860.
  Propenoyl-CoA => Propanoyl-CoA. Propanoyl-CoA + NADP+ <=> Propenoyl-CoA + NADPH + H+ (R00919, EC 1.3.1.84). Catalysed by acryloyl-coenzyme A reductase: PS467_39880.
  2-Methylfumaryl-CoA <=> 3-Methylfumaryl-CoA (R09283, EC 5.4.1.3). Catalysed by 2-methylfumaryl-CoA isomerase: PS467_36065, PS467_39890.
  3-Methylfumaryl-CoA => (3S)-Citramalyl-CoA. 3-Methylfumaryl-CoA + H2O <=> (3S)-Citramalyl-CoA (R09282, EC 4.2.1.153). Catalysed by 3-methylfumaryl-CoA hydratase: PS467_06965, PS467_36070, PS467_39910.
  Crotonoyl-CoA <=> (S)-3-Hydroxybutanoyl-CoA. (S)-3-Hydroxybutanoyl-CoA <=> Crotonoyl-CoA + H2O (R03026, EC 4.2.1.150, 4.2.1.17). Catalysed by short-chain-enoyl-CoA hydratase: PS467_35990; 3-hydroxyacyl-CoA dehydrogenase / enoyl-CoA hydratase / 3-hydroxybutyryl-CoA epimerase: PS467_32860.
  (S)-3-Hydroxybutanoyl-CoA <=> Acetoacetyl-CoA. (S)-3-Hydroxybutanoyl-CoA + NAD+ <=> Acetoacetyl-CoA + NADH + H+ (R01975, EC 1.1.1.35). Catalysed by 3-hydroxyacyl-CoA dehydrogenase / enoyl-CoA hydratase / 3-hydroxybutyryl-CoA epimerase: PS467_32860.
  Acetoacetyl-CoA <=> Acetyl-CoA. 2 Acetyl-CoA <=> CoA + Acetoacetyl-CoA (R00238, EC 2.3.1.9). Catalysed by acetyl-CoA C-acetyltransferase: PS467_06810, PS467_17635, PS467_28190, PS467_32855, PS467_36020.
  (2S)-Ethylmalonyl-CoA <=> (2R)-Ethylmalonyl-CoA (R09979, EC 5.1.99.1). Catalysed by methylmalonyl-CoA/ethylmalonyl-CoA epimerase: mce.
  (2R)-Ethylmalonyl-CoA <=> (2S)-Methylsuccinyl-CoA (R09292, EC 5.4.99.63). Catalysed by ethylmalonyl-CoA mutase: PS467_31665.
  Hydrogen peroxide => Oxygen. 2 Hydrogen peroxide <=> Oxygen + 2 H2O (R00009, EC 1.11.1.6). Catalysed by catalase: PS467_27120, PS467_31780.
  Glycine => L-Serine. 5,10-Methylenetetrahydrofolate + Glycine + H2O <=> Tetrahydrofolate + L-Serine (R00945, EC 2.1.2.1). Catalysed by glycine hydroxymethyltransferase: PS467_18350, PS467_28030, PS467_28710.
  (S)-Malate <=> Pyruvate. (S)-Malate + NAD+ <=> Pyruvate + CO2 + NADH + H+ (R00214, EC 1.1.1.38). Catalysed by malate dehydrogenase (oxaloacetate-decarboxylating): PS467_16950, PS467_27570, PS467_41480.
  Acetate => Acetyl-CoA. ATP + Acetate + CoA <=> AMP + Diphosphate + Acetyl-CoA (R00235, EC 6.2.1.1). Catalysed by acetyl-CoA synthetase: PS467_03835, PS467_14055, acs (PS467_20125), PS467_31260, acsA (PS467_38190).
  10-Formyltetrahydrofolate => 5,10-Methenyltetrahydrofolate. 5,10-Methenyltetrahydrofolate + H2O <=> 10-Formyltetrahydrofolate + H+ (R01655, EC 3.5.4.9). Catalysed by methylenetetrahydrofolate dehydrogenase (NADP+) / methenyltetrahydrofolate cyclohydrolase: PS467_18415.
  5,10-Methenyltetrahydrofolate => 5,10-Methylenetetrahydrofolate. 5,10-Methylenetetrahydrofolate + NADP+ <=> 5,10-Methenyltetrahydrofolate + NADPH (R01220, EC 1.5.1.5). Catalysed by methylenetetrahydrofolate dehydrogenase (NADP+) / methenyltetrahydrofolate cyclohydrolase: PS467_18415.
  5,10-Methylenetetrahydrofolate => 5-Methyltetrahydrofolate. 5-Methyltetrahydrofolate + NAD+ <=> 5,10-Methylenetetrahydrofolate + NADH + H+ (R07168, EC 1.5.1.54). Catalysed by methylenetetrahydrofolate reductase (NADH): metF (PS467_12260).
  Propanoyl-CoA => Propenoyl-CoA. Propanoyl-CoA + Oxygen <=> Propenoyl-CoA + Hydrogen peroxide (R12356, EC 1.3.3.6). Catalysed by acyl-CoA oxidase: PS467_07745.
  3-Oxopropanoate => Acetyl-CoA. 3-Oxopropanoate + CoA + NAD+ <=> Acetyl-CoA + CO2 + NADH + H+ (R00705, EC 1.2.1.18, 1.2.1.27). Catalysed by malonate-semialdehyde dehydrogenase (acetylating) / methylmalonate-semialdehyde dehydrogenase: PS467_15560.
  3-Oxopropanoate => Acetyl-CoA. 3-Oxopropanoate + CoA + NADP+ <=> Acetyl-CoA + CO2 + NADPH + H+ (R00706, EC 1.2.1.18). Catalysed by malonate-semialdehyde dehydrogenase (acetylating) / methylmalonate-semialdehyde dehydrogenase: PS467_15560.
  O-Acetyl-L-serine + Hydrogen sulfide => L-Cysteine. O-Acetyl-L-serine + Hydrogen sulfide <=> L-Cysteine + Acetate (R00897, EC 2.5.1.47). Catalysed by cysteine synthase: PS467_07070, PS467_15160.
  D-Ribose 5-phosphate <=> 5-Phospho-alpha-D-ribose 1-diphosphate. ATP + D-Ribose 5-phosphate <=> AMP + 5-Phospho-alpha-D-ribose 1-diphosphate (R01049, EC 2.7.6.1). Catalysed by ribose-phosphate pyrophosphokinase: PS467_25665.
  (Z)-But-2-ene-1,2,3-tricarboxylate <=> (2S,3R)-3-Hydroxybutane-1,2,3-tricarboxylate. (2S,3R)-3-Hydroxybutane-1,2,3-tricarboxylate <=> (Z)-But-2-ene-1,2,3-tricarboxylate + H2O (R04425, EC 4.2.1.99). Catalysed by aconitate hydratase A / 2-methylisocitrate dehydratase: acnA.
  (S)-Malate <=> Acetyl-CoA + Glyoxylate. (S)-Malate + CoA <=> Acetyl-CoA + H2O + Glyoxylate (R00472, EC 2.3.3.9). Catalysed by malate synthase: aceB (PS467_31310).
  Pyruvate => Acetyl-CoA. Pyruvate + CoA + NAD+ <=> Acetyl-CoA + CO2 + NADH + H+ (R00209, EC 1.2.1.104). Catalysed by pyruvate dehydrogenase E1 component subunit alpha: pdhA (PS467_38195); pyruvate dehydrogenase E1 component subunit beta: PS467_38200; pyruvate dehydrogenase E1 component: aceE (PS467_12600), aceE (PS467_13730), PS467_40225; dihydrolipoyl dehydrogenase: lpdA; pyruvate dehydrogenase E2 component (dihydrolipoyllysine-residue acetyltransferase): sucB (PS467_12590), PS467_38205.
  Butanoyl-CoA => Crotonoyl-CoA. Butanoyl-CoA + FAD <=> FADH2 + Crotonoyl-CoA (R01175, EC 1.3.3.6). Catalysed by acyl-CoA oxidase: PS467_07745.
  Crotonoyl-CoA => Butanoyl-CoA. Butanoyl-CoA + NADP+ <=> Crotonoyl-CoA + NADPH + H+ (R09738, EC 1.3.1.86). Catalysed by crotonyl-CoA reductase: ccrA (PS467_31670), ccrA (PS467_39410), ccrA (PS467_40765).
  (S)-3-Hydroxybutanoyl-CoA <=> Acetoacetyl-CoA. (S)-3-Hydroxybutanoyl-CoA + NADP+ <=> Acetoacetyl-CoA + NADPH + H+ (R01976, EC 1.1.1.157). Catalysed by 3-hydroxybutyryl-CoA dehydrogenase: PS467_28125, PS467_31680, PS467_33305, PS467_34200, PS467_35970, PS467_37555.
  2-Oxoglutarate => Succinyl-CoA. 2-Oxoglutarate + CoA + NAD+ <=> Succinyl-CoA + CO2 + NADH + H+ (R08549, EC 1.2.1.105). Catalysed by dihydrolipoyl dehydrogenase: lpdA; multifunctional 2-oxoglutarate metabolism enzyme: PS467_27630.
  alpha-D-Glucose 6-phosphate <=> beta-D-Fructose 6-phosphate (R02740, EC 5.3.1.9). Catalysed by glucose-6-phosphate isomerase: pgi.
  L-Serine => Ammonia + Pyruvate. L-Serine <=> Pyruvate + Ammonia (R00220, EC 4.3.1.17, 4.3.1.19). Catalysed by L-serine dehydratase: PS467_28705; threonine dehydratase: ilvA (PS467_26065), PS467_37055.
  Formate => CO2. Formate + NAD+ <=> H+ + CO2 + NADH (R00519, EC 1.17.1.9). Catalysed by formate dehydrogenase major subunit: fdh (PS467_03655); formate dehydrogenase iron-sulfur subunit: PS467_03660.
  D-Gluconic acid => 6-Phospho-D-gluconate. ATP + D-Gluconic acid <=> ADP + 6-Phospho-D-gluconate (R01737, EC 2.7.1.12). Catalysed by gluconokinase: PS467_18200.
  Formaldehyde => Formate. Formaldehyde + NAD+ + H2O <=> Formate + NADH + H+ (R00604, EC 1.2.1.46). Catalysed by glutathione-independent formaldehyde dehydrogenase: PS467_05070.
  Formaldehyde => Formate. S-(Hydroxymethyl)glutathione + NAD+ <=> S-Formylglutathione + NADH + H+ (R06983, EC 1.1.1.284). Catalysed by S-(hydroxymethyl)glutathione dehydrogenase / alcohol dehydrogenase: PS467_13180.
  Links beta-D-Glucose and D-Glucono-1,5-lactone. beta-D-Glucose + NAD+ <=> D-Glucono-1,5-lactone + NADH + H+ (R01520, EC 1.1.1.47). Catalysed by glucose 1-dehydrogenase: PS467_04240.
  Links beta-D-Glucose and D-Glucono-1,5-lactone. beta-D-Glucose + NADP+ <=> D-Glucono-1,5-lactone + NADPH + H+ (R01521, EC 1.1.1.47). Catalysed by glucose 1-dehydrogenase: PS467_04240.

This pathway is Carbon metabolism - Streptomyces luomodiensis.
KEGG pathway sluo01200
Class: Pathway map

Modules complete in this genome
  Serine biosynthesis, glycerate-3P => serine (M00020)
  Citrate cycle, first carbon oxidation, oxaloacetate => 2-oxoglutarate (M00010)
  Citrate cycle, second carbon oxidation, 2-oxoglutarate => oxaloacetate (M00011)
  Glycolysis, core module involving three-carbon compounds (M00002)
  Pentose phosphate pathway (Pentose phosphate cycle) (M00004)
  PRPP biosynthesis, ribose-5P => PRPP (M00005)
  Pentose phosphate pathway, oxidative phase, glucose-6P => ribulose-5P (M00006)
  Glycolysis (Embden-Meyerhof pathway), glucose => pyruvate (M00001)
  Pentose phosphate pathway, non-oxidative phase, fructose-6P => ribose-5P (M00007)
  Citrate cycle (TCA cycle, Krebs cycle) (M00009)
  Propanoyl-CoA metabolism, propanoyl-CoA => succinyl-CoA (M00741)
  Glycine cleavage system (M00621)
  Phosphate acetyltransferase-acetate kinase pathway, acetyl-CoA => acetate (M00579)
  CAM (Crassulacean acid metabolism), dark (M00168)
  Pyruvate oxidation, pyruvate => acetyl-CoA (M00307)
